A KEGG organism pathway
Organism: Buttiauxella selenatireducens (Prokaryotes > Bacteria > Enterobacteria > Buttiauxella)
The steps and any description are KEGG's general ones. This genome's genes are matched to them by orthology.
Only part of this genome's gene assignments is listed here. (part 1 of 3)

[Reaction sequence 1]
(1) L-Glutamate <=> L-Glutamyl-tRNA(Glu). tRNA(Glu) + L-Glutamate + ATP <=> L-Glutamyl-tRNA(Glu) + Diphosphate + AMP (R05578, EC 6.1.1.17). Catalysed by glutamyl-tRNA synthetase: gltX (RHD99_06245).
(2) L-Glutamyl-tRNA(Glu) <=> (S)-4-Amino-5-oxopentanoate. L-Glutamyl-tRNA(Glu) + NADPH + H+ <=> (S)-4-Amino-5-oxopentanoate + tRNA(Glu) + NADP+ (R04109, EC 1.2.1.70). Catalysed by glutamyl-tRNA reductase: hemA (RHD99_13210).
(3) (S)-4-Amino-5-oxopentanoate <=> 5-Aminolevulinate. 5-Aminolevulinate <=> (S)-4-Amino-5-oxopentanoate (R02272, EC 5.4.3.8). Catalysed by glutamate-1-semialdehyde 2,1-aminomutase: hemL (RHD99_19795).
(4) 5-Aminolevulinate <=> Porphobilinogen. 2 5-Aminolevulinate <=> Porphobilinogen + 2 H2O (R00036, EC 4.2.1.24). Catalysed by porphobilinogen synthase: hemB (RHD99_22705).
(5) Porphobilinogen <=> Hydroxymethylbilane. 4 Porphobilinogen + H2O <=> Hydroxymethylbilane + 4 Ammonia (R00084, EC 2.5.1.61). Catalysed by hydroxymethylbilane synthase: hemC (RHD99_22900).
(6) Hydroxymethylbilane <=> Uroporphyrinogen III. Hydroxymethylbilane <=> Uroporphyrinogen III + H2O (R03165, EC 4.2.1.75). Catalysed by uroporphyrinogen-III synthase: hemD (RHD99_22905).
(7) Uroporphyrinogen III <=> Coproporphyrinogen III. Uroporphyrinogen III <=> Coproporphyrinogen III + 4 CO2 (R03197, EC 4.1.1.37). Catalysed by uroporphyrinogen decarboxylase: hemE (RHD99_22480).
(8) Coproporphyrinogen III <=> Protoporphyrinogen IX. Coproporphyrinogen III + Oxygen <=> Protoporphyrinogen IX + 2 CO2 + 2 H2O (R03220, EC 1.3.3.3). Catalysed by coproporphyrinogen III oxidase: hemF (RHD99_06110). Alternatively: Coproporphyrinogen III + 2 S-Adenosyl-L-methionine <=> Protoporphyrinogen IX + 2 CO2 + 2 L-Methionine + 2 5'-Deoxyadenosine (R06895, EC 1.3.98.3). Catalysed by oxygen-independent coproporphyrinogen III oxidase: hemN (RHD99_23650).
(9) Protoporphyrinogen IX <=> Protoporphyrin. Protoporphyrinogen IX + 3 Quinone <=> Protoporphyrin + 3 Hydroquinone (R09489, EC 1.3.5.3). Catalysed by menaquinone-dependent protoporphyrinogen oxidase: hemG (RHD99_22660).
(10) Protoporphyrin <=> Heme. Protoporphyrin + Fe2+ <=> Heme + 2 H+ (R00310, EC 4.98.1.1). Catalysed by protoporphyrin/coproporphyrin ferrochelatase: hemH (RHD99_18625).

[Reaction sequence 2]
(1) 5-Phospho-alpha-D-ribose 1-diphosphate <=> 1-(5-Phospho-D-ribosyl)-ATP. 1-(5-Phospho-D-ribosyl)-ATP + Diphosphate <=> ATP + 5-Phospho-alpha-D-ribose 1-diphosphate (R01071, EC 2.4.2.17). Catalysed by ATP phosphoribosyltransferase: hisG (RHD99_08140).
(2) 1-(5-Phospho-D-ribosyl)-ATP <=> Phosphoribosyl-AMP. 1-(5-Phospho-D-ribosyl)-ATP + H2O <=> Phosphoribosyl-AMP + Diphosphate (R04035, EC 3.6.1.31). Catalysed by phosphoribosyl-AMP cyclohydrolase / phosphoribosyl-ATP pyrophosphohydrolase: hisIE (RHD99_08105).
(3) Phosphoribosyl-AMP <=> 5-(5-Phospho-D-ribosylaminoformimino)-1-(5-phosphoribosyl)-imidazole-4-carboxamide. Phosphoribosyl-AMP + H2O <=> 5-(5-Phospho-D-ribosylaminoformimino)-1-(5-phosphoribosyl)-imidazole-4-carboxamide (R04037, EC 3.5.4.19). Catalysed by phosphoribosyl-AMP cyclohydrolase / phosphoribosyl-ATP pyrophosphohydrolase: hisIE.
(4) 5-(5-Phospho-D-ribosylaminoformimino)-1-(5-phosphoribosyl)-imidazole-4-carboxamide <=> N-(5'-Phospho-D-1'-ribulosylformimino)-5-amino-1-(5''-phospho-D-ribosyl)-4-imidazolecarboxamide (R04640, EC 5.3.1.16). Catalysed by phosphoribosylformimino-5-aminoimidazole carboxamide ribotide isomerase: hisA (RHD99_08115).
(5) N-(5'-Phospho-D-1'-ribulosylformimino)-5-amino-1-(5''-phospho-D-ribosyl)-4-imidazolecarboxamide <=> D-erythro-1-(Imidazol-4-yl)glycerol 3-phosphate. N-(5'-Phospho-D-1'-ribulosylformimino)-5-amino-1-(5''-phospho-D-ribosyl)-4-imidazolecarboxamide + L-Glutamine <=> D-erythro-1-(Imidazol-4-yl)glycerol 3-phosphate + 1-(5'-Phosphoribosyl)-5-amino-4-imidazolecarboxamide + L-Glutamate (R04558, EC 4.3.2.10). Catalysed by imidazole glycerol-phosphate synthase subunit HisF: hisF (RHD99_08110); imidazole glycerol-phosphate synthase subunit HisH: hisH (RHD99_08120).
(6) D-erythro-1-(Imidazol-4-yl)glycerol 3-phosphate <=> 3-(Imidazol-4-yl)-2-oxopropyl phosphate. D-erythro-1-(Imidazol-4-yl)glycerol 3-phosphate <=> 3-(Imidazol-4-yl)-2-oxopropyl phosphate + H2O (R03457, EC 4.2.1.19). Catalysed by imidazoleglycerol-phosphate dehydratase / histidinol-phosphatase: hisB (RHD99_08125).
(7) 3-(Imidazol-4-yl)-2-oxopropyl phosphate <=> L-Histidinol phosphate. L-Histidinol phosphate + 2-Oxoglutarate <=> 3-(Imidazol-4-yl)-2-oxopropyl phosphate + L-Glutamate (R03243, EC 2.6.1.9). Catalysed by histidinol-phosphate aminotransferase: hisC (RHD99_08130).
(8) L-Histidinol phosphate <=> L-Histidinol. L-Histidinol phosphate + H2O <=> L-Histidinol + Orthophosphate (R03013, EC 3.1.3.15). Catalysed by imidazoleglycerol-phosphate dehydratase / histidinol-phosphatase: hisB.
(9) L-Histidinol <=> L-Histidinal. L-Histidinol + NAD+ <=> L-Histidinal + NADH + H+ (R03012, EC 1.1.1.23). Catalysed by histidinol dehydrogenase: hisD (RHD99_08135).
(10) L-Histidinal <=> L-Histidine. L-Histidinal + H2O + NAD+ <=> L-Histidine + NADH + H+ (R01163, EC 1.1.1.23). Catalysed by histidinol dehydrogenase: hisD.

[Reaction sequence 3]
(1) Chorismate <=> Isochorismate (R01717, EC 5.4.4.2). Catalysed by menaquinone-specific isochorismate synthase: menF (RHD99_17500).
(2) Isochorismate <=> 2-Succinyl-5-enolpyruvyl-6-hydroxy-3-cyclohexene-1-carboxylate. Isochorismate + 2-Oxoglutarate <=> 2-Succinyl-5-enolpyruvyl-6-hydroxy-3-cyclohexene-1-carboxylate + CO2 (R08165, EC 2.2.1.9). Catalysed by 2-succinyl-5-enolpyruvyl-6-hydroxy-3-cyclohexene-1-carboxylate synthase: menD (RHD99_17495).
(3) 2-Succinyl-5-enolpyruvyl-6-hydroxy-3-cyclohexene-1-carboxylate <=> (1R,6R)-6-Hydroxy-2-succinylcyclohexa-2,4-diene-1-carboxylate. 2-Succinyl-5-enolpyruvyl-6-hydroxy-3-cyclohexene-1-carboxylate <=> (1R,6R)-6-Hydroxy-2-succinylcyclohexa-2,4-diene-1-carboxylate + Pyruvate (R08166, EC 4.2.99.20). Catalysed by 2-succinyl-6-hydroxy-2,4-cyclohexadiene-1-carboxylate synthase: menH (RHD99_17490).
(4) (1R,6R)-6-Hydroxy-2-succinylcyclohexa-2,4-diene-1-carboxylate <=> 2-Succinylbenzoate. 2-Succinylbenzoate + H2O <=> (1R,6R)-6-Hydroxy-2-succinylcyclohexa-2,4-diene-1-carboxylate (R04031, EC 4.2.1.113). Catalysed by o-succinylbenzoate synthase: menC (RHD99_17480).
(5) 2-Succinylbenzoate <=> 2-Succinylbenzoyl-CoA. ATP + 2-Succinylbenzoate + CoA <=> AMP + Diphosphate + 2-Succinylbenzoyl-CoA (R04030, EC 6.2.1.26). Catalysed by o-succinylbenzoate---CoA ligase: menE (RHD99_17475).
(6) 2-Succinylbenzoyl-CoA <=> 1,4-Dihydroxy-2-naphthoyl-CoA. 2-Succinylbenzoyl-CoA <=> 1,4-Dihydroxy-2-naphthoyl-CoA + H2O (R07263, EC 4.1.3.36). Catalysed by naphthoate synthase: menB (RHD99_17485).
(7) 1,4-Dihydroxy-2-naphthoyl-CoA <=> 1,4-Dihydroxy-2-naphthoate. 1,4-Dihydroxy-2-naphthoyl-CoA + H2O <=> 1,4-Dihydroxy-2-naphthoate + CoA (R07262, EC 3.1.2.28). Catalysed by 1,4-dihydroxy-2-naphthoyl-CoA hydrolase: menI (RHD99_14210).
(8) 1,4-Dihydroxy-2-naphthoate + all-trans-Polyprenyl diphosphate <=> Demethylmenaquinol. all-trans-Polyprenyl diphosphate + 1,4-Dihydroxy-2-naphthoate <=> Demethylmenaquinol + Diphosphate + CO2 (R10757, EC 2.5.1.74). Catalysed by 1,4-dihydroxy-2-naphthoate polyprenyltransferase: menA (RHD99_23285).
(9) Demethylmenaquinol <=> Menaquinol. Demethylmenaquinol + S-Adenosyl-L-methionine <=> Menaquinol + S-Adenosyl-L-homocysteine (R09736, EC 2.1.1.163). Catalysed by demethylmenaquinone methyltransferase / 2-methoxy-6-polyprenyl-1,4-benzoquinol methylase: ubiE (RHD99_22740).

[Reaction sequence 4]
(1) Chorismate <=> 4-Hydroxybenzoate. 4-Hydroxybenzoate + Pyruvate <=> Chorismate (R01302, EC 4.1.3.40). Catalysed by chorismate lyase: ubiC (RHD99_22290).
(2) 4-Hydroxybenzoate + all-trans-Polyprenyl diphosphate <=> 4-Hydroxy-3-polyprenylbenzoate. all-trans-Polyprenyl diphosphate + 4-Hydroxybenzoate <=> 4-Hydroxy-3-polyprenylbenzoate + Diphosphate (R05000, EC 2.5.1.39). Catalysed by 4-hydroxybenzoate polyprenyltransferase: ubiA (RHD99_22285).
(3) 4-Hydroxy-3-polyprenylbenzoate <=> 2-Polyprenylphenol. 2-Polyprenylphenol + CO2 <=> 4-Hydroxy-3-polyprenylbenzoate (R04985, EC 4.1.1.98). Catalysed by 4-hydroxy-3-polyprenylbenzoate decarboxylase: ubiD (RHD99_22695).
(4) 2-Polyprenylphenol <=> 2-Polyprenyl-6-hydroxyphenol. 2-Polyprenylphenol + NADPH + H+ + Oxygen <=> 2-Polyprenyl-6-hydroxyphenol + NADP+ + H2O (R08768, EC 1.14.13.240). Catalysed by 2-polyprenylphenol 6-hydroxylase: ubiI (RHD99_03720).
(5) 2-Polyprenyl-6-hydroxyphenol <=> 2-Polyprenyl-6-methoxyphenol. 2-Polyprenyl-6-hydroxyphenol + S-Adenosyl-L-methionine <=> 2-Polyprenyl-6-methoxyphenol + S-Adenosyl-L-homocysteine (R08769, EC 2.1.1.222). Catalysed by 2-polyprenyl-6-hydroxyphenyl methylase / 3-demethylubiquinone-9 3-methyltransferase: ubiG (RHD99_17400).
(6) 2-Polyprenyl-6-methoxyphenol <=> 2-Methoxy-6-all-trans-polyprenyl-1,4-benzoquinol. 2-Polyprenyl-6-methoxyphenol + Oxygen <=> 2-Methoxy-6-all-trans-polyprenyl-1,4-benzoquinol + H2O (R12658, EC 1.14.13.-). Catalysed by 2-octaprenyl-6-methoxyphenol hydroxylase: ubiH (RHD99_03715).
(7) 2-Methoxy-6-all-trans-polyprenyl-1,4-benzoquinol <=> 5-Methoxy-2-methyl-3-(all-trans-polyprenyl)benzene-1,4-diol. S-Adenosyl-L-methionine + 2-Methoxy-6-all-trans-polyprenyl-1,4-benzoquinol <=> S-Adenosyl-L-homocysteine + 5-Methoxy-2-methyl-3-(all-trans-polyprenyl)benzene-1,4-diol (R09737, EC 2.1.1.201). Catalysed by demethylmenaquinone methyltransferase / 2-methoxy-6-polyprenyl-1,4-benzoquinol methylase: ubiE.
(8) 5-Methoxy-2-methyl-3-(all-trans-polyprenyl)benzene-1,4-diol <=> 3-Demethylubiquinol. 5-Methoxy-2-methyl-3-(all-trans-polyprenyl)benzene-1,4-diol + Reduced acceptor + Oxygen <=> 3-Demethylubiquinol + Acceptor + H2O (R12067, EC 1.14.99.60). Catalysed by 3-demethoxyubiquinol 3-hydroxylase: ubiF (RHD99_17655).
(9) 3-Demethylubiquinol <=> Ubiquinol. S-Adenosyl-L-methionine + 3-Demethylubiquinol <=> S-Adenosyl-L-homocysteine + Ubiquinol (R12657, EC 2.1.1.64). Catalysed by 2-polyprenyl-6-hydroxyphenyl methylase / 3-demethylubiquinone-9 3-methyltransferase: ubiG.

[Reaction sequence 5 (genes listed for only part of it)]
(1) Pyruvate <=> (S)-2-Acetolactate. (S)-2-Acetolactate + CO2 <=> 2 Pyruvate (R00226, EC 2.2.1.6). Catalysed by acetolactate synthase I/II/III large subunit: ilvB (RHD99_18375), ilvI (RHD99_20135), ilvG (RHD99_23060); acetolactate synthase I/III small subunit: ilvN (RHD99_18370), ilvN (RHD99_20130); acetolactate synthase II small subunit: ilvM (RHD99_23055).
(2) (S)-2-Acetolactate <=> 3-Hydroxy-3-methyl-2-oxobutanoic acid (R05071, EC 1.1.1.86). Catalysed by ketol-acid reductoisomerase: ilvC (RHD99_23030).
(3) 3-Hydroxy-3-methyl-2-oxobutanoic acid <=> (R)-2,3-Dihydroxy-3-methylbutanoate. (R)-2,3-Dihydroxy-3-methylbutanoate + NADP+ <=> 3-Hydroxy-3-methyl-2-oxobutanoic acid + NADPH + H+ (R04440, EC 1.1.1.86). Catalysed by ketol-acid reductoisomerase: ilvC.
* Alternative to steps 2-3: (S)-2-Acetolactate => (R)-2,3-Dihydroxy-3-methylbutanoate. (R)-2,3-Dihydroxy-3-methylbutanoate + NADP+ <=> (S)-2-Acetolactate + NADPH + H+ (R04439, EC 1.1.1.86). Catalysed by ketol-acid reductoisomerase: ilvC.
(4) (R)-2,3-Dihydroxy-3-methylbutanoate <=> 3-Methyl-2-oxobutanoic acid. (R)-2,3-Dihydroxy-3-methylbutanoate <=> 3-Methyl-2-oxobutanoic acid + H2O (R04441, EC 4.2.1.9). Catalysed by dihydroxy-acid dehydratase: ilvD (RHD99_23045).
(5) 3-Methyl-2-oxobutanoic acid <=> L-Valine. Reaction R01214.
(6) New starting compound: 2-Oxobutanoate <=> (S)-2-Aceto-2-hydroxybutanoate. Pyruvate + 2-Oxobutanoate <=> (S)-2-Aceto-2-hydroxybutanoate + CO2 (R08648, EC 2.2.1.6). Catalysed by acetolactate synthase I/II/III large subunit: ilvB, ilvI, ilvG; acetolactate synthase I/III small subunit: ilvN; acetolactate synthase II small subunit: ilvM.
(7) (S)-2-Aceto-2-hydroxybutanoate <=> (R)-3-Hydroxy-3-methyl-2-oxopentanoate (R05069, EC 1.1.1.86). Catalysed by ketol-acid reductoisomerase: ilvC.
(8) (R)-3-Hydroxy-3-methyl-2-oxopentanoate <=> (R)-2,3-Dihydroxy-3-methylpentanoate. (R)-2,3-Dihydroxy-3-methylpentanoate + NADP+ <=> (R)-3-Hydroxy-3-methyl-2-oxopentanoate + NADPH + H+ (R05068, EC 1.1.1.86). Catalysed by ketol-acid reductoisomerase: ilvC.
(9) (R)-2,3-Dihydroxy-3-methylpentanoate <=> (S)-3-Methyl-2-oxopentanoic acid. (R)-2,3-Dihydroxy-3-methylpentanoate <=> (S)-3-Methyl-2-oxopentanoic acid + H2O (R05070, EC 4.2.1.9). Catalysed by dihydroxy-acid dehydratase: ilvD.
(10) (S)-3-Methyl-2-oxopentanoic acid <=> L-Isoleucine. Reaction R02199.

[Reaction sequence 6]
(1) L-Glutamyl-tRNA(Glu) <=> (S)-4-Amino-5-oxopentanoate. Reaction R04109 (hemA), as in step 2 of reaction sequence 1.
(2) (S)-4-Amino-5-oxopentanoate <=> 5-Aminolevulinate. Reaction R02272 (hemL), as in step 3 of reaction sequence 1.
(3) 5-Aminolevulinate <=> Porphobilinogen. Reaction R00036 (hemB), as in step 4 of reaction sequence 1.
(4) Porphobilinogen <=> Hydroxymethylbilane. Reaction R00084 (hemC), as in step 5 of reaction sequence 1.
(5) Hydroxymethylbilane <=> Uroporphyrinogen III. Reaction R03165 (hemD), as in step 6 of reaction sequence 1.
(6) Uroporphyrinogen III <=> Precorrin 2. 2 S-Adenosyl-L-methionine + Uroporphyrinogen III <=> 2 S-Adenosyl-L-homocysteine + Precorrin 2 (R03194, EC 2.1.1.107). Catalysed by uroporphyrin-III C-methyltransferase / precorrin-2 dehydrogenase / sirohydrochlorin ferrochelatase: cysG (RHD99_01650); uroporphyrin-III C-methyltransferase: cobA (RHD99_04830); uroporphyrin-III C-methyltransferase: hemX (RHD99_22910).
(7) Precorrin 2 <=> Sirohydrochlorin. Precorrin 2 + NAD+ <=> Sirohydrochlorin + NADH + H+ (R03947, EC 1.3.1.76). Catalysed by uroporphyrin-III C-methyltransferase / precorrin-2 dehydrogenase / sirohydrochlorin ferrochelatase: cysG.
(8) Sirohydrochlorin <=> Siroheme. Siroheme + 2 H+ <=> Fe2+ + Sirohydrochlorin (R02864, EC 4.99.1.4). Catalysed by uroporphyrin-III C-methyltransferase / precorrin-2 dehydrogenase / sirohydrochlorin ferrochelatase: cysG.

[Reaction sequence 7]
(1) Phosphoenolpyruvate + D-Erythrose 4-phosphate <=> 2-Dehydro-3-deoxy-D-arabino-heptonate 7-phosphate. Phosphoenolpyruvate + D-Erythrose 4-phosphate + H2O <=> 2-Dehydro-3-deoxy-D-arabino-heptonate 7-phosphate + Orthophosphate (R01826, EC 2.5.1.54). Catalysed by 3-deoxy-7-phosphoheptulonate synthase: aroG (RHD99_07165).
(2) 2-Dehydro-3-deoxy-D-arabino-heptonate 7-phosphate <=> 3-Dehydroquinate. 2-Dehydro-3-deoxy-D-arabino-heptonate 7-phosphate <=> 3-Dehydroquinate + Orthophosphate (R03083, EC 4.2.3.4). Catalysed by 3-dehydroquinate synthase: aroB (RHD99_01575).
(3) 3-Dehydroquinate <=> 3-Dehydroshikimate. 3-Dehydroquinate <=> 3-Dehydroshikimate + H2O (R03084, EC 4.2.1.10). Catalysed by 3-dehydroquinate dehydratase II: aroQ (RHD99_02145).
(4) 3-Dehydroshikimate <=> Shikimate. Shikimate + NADP+ <=> 3-Dehydroshikimate + NADPH + H+ (R02413, EC 1.1.1.25). Catalysed by shikimate dehydrogenase: aroE (RHD99_02025).
(5) Shikimate <=> Shikimate 3-phosphate. ATP + Shikimate <=> ADP + Shikimate 3-phosphate (R02412, EC 2.7.1.71). Catalysed by shikimate kinase: aroK (RHD99_01570), aroL (RHD99_19215).
(6) Shikimate 3-phosphate <=> 5-O-(1-Carboxyvinyl)-3-phosphoshikimate. Phosphoenolpyruvate + Shikimate 3-phosphate <=> Orthophosphate + 5-O-(1-Carboxyvinyl)-3-phosphoshikimate (R03460, EC 2.5.1.19). Catalysed by 3-phosphoshikimate 1-carboxyvinyltransferase: aroA (RHD99_16510).
(7) 5-O-(1-Carboxyvinyl)-3-phosphoshikimate <=> Chorismate. 5-O-(1-Carboxyvinyl)-3-phosphoshikimate <=> Chorismate + Orthophosphate (R01714, EC 4.2.3.5). Catalysed by chorismate synthase: aroC (RHD99_06695).

[Reaction sequence 8 (genes listed for only part of it)]
(1) GTP <=> 2,5-Diamino-6-(5-phospho-D-ribosylamino)pyrimidin-4(3H)-one. GTP + 4 H2O <=> Formate + 2,5-Diamino-6-(5-phospho-D-ribosylamino)pyrimidin-4(3H)-one + 2 Orthophosphate (R00425, EC 3.5.4.25). Catalysed by GTP cyclohydrolase II: ribA (RHD99_10895).
(2) 2,5-Diamino-6-(5-phospho-D-ribosylamino)pyrimidin-4(3H)-one <=> 5-Amino-6-(5'-phosphoribosylamino)uracil. 2,5-Diamino-6-(5-phospho-D-ribosylamino)pyrimidin-4(3H)-one + H2O <=> 5-Amino-6-(5'-phosphoribosylamino)uracil + Ammonia (R03459, EC 3.5.4.26). Catalysed by diaminohydroxyphosphoribosylaminopyrimidine deaminase / 5-amino-6-(5-phosphoribosylamino)uracil reductase: ribD (RHD99_19030).
(3) 5-Amino-6-(5'-phosphoribosylamino)uracil <=> 5-Amino-6-(5'-phospho-D-ribitylamino)uracil. 5-Amino-6-(5'-phospho-D-ribitylamino)uracil + NADP+ <=> 5-Amino-6-(5'-phosphoribosylamino)uracil + NADPH + H+ (R03458, EC 1.1.1.193). Catalysed by diaminohydroxyphosphoribosylaminopyrimidine deaminase / 5-amino-6-(5-phosphoribosylamino)uracil reductase: ribD.
(4) 5-Amino-6-(5'-phospho-D-ribitylamino)uracil <=> 5-Amino-6-(1-D-ribitylamino)uracil. 5-Amino-6-(5'-phospho-D-ribitylamino)uracil + H2O <=> 5-Amino-6-(1-D-ribitylamino)uracil + Orthophosphate (R07280, EC 3.1.3.104). Catalysed by FMN hydrolase / 5-amino-6-(5-phospho-D-ribitylamino)uracil phosphatase: yigB (RHD99_22865).
(5) New starting compound: D-Ribulose 5-phosphate <=> L-3,4-Dihydroxybutan-2-one 4-phosphate. D-Ribulose 5-phosphate <=> L-3,4-Dihydroxybutan-2-one 4-phosphate + Formate (R07281, EC 4.1.99.12). Catalysed by 3,4-dihydroxy 2-butanone 4-phosphate synthase: ribB (RHD99_20445).
(6) 5-Amino-6-(1-D-ribitylamino)uracil + L-3,4-Dihydroxybutan-2-one 4-phosphate <=> 6,7-Dimethyl-8-(D-ribityl)lumazine. 5-Amino-6-(1-D-ribitylamino)uracil + L-3,4-Dihydroxybutan-2-one 4-phosphate <=> 6,7-Dimethyl-8-(D-ribityl)lumazine + 2 H2O + Orthophosphate (R04457, EC 2.5.1.78). Catalysed by 6,7-dimethyl-8-ribityllumazine synthase: ribE (RHD99_19025).
(7) 6,7-Dimethyl-8-(D-ribityl)lumazine <=> Riboflavin. Reaction R00066.
(8) Riboflavin <=> FMN. Reaction R00549.
(9) FMN <=> FAD. Reaction R00161.

[Reaction sequence 9]
(1) Acetyl-CoA + Oxaloacetate <=> Citrate. Citrate + CoA <=> Acetyl-CoA + H2O + Oxaloacetate (R00351, EC 2.3.3.1). Catalysed by citrate synthase: gltA (RHD99_06995).
(2) Citrate <=> cis-Aconitate. Citrate <=> cis-Aconitate + H2O (R01325, EC 4.2.1.3). Catalysed by aconitate hydratase 2 / 2-methylisocitrate dehydratase: acnB (RHD99_19925); aconitate hydratase A / 2-methylisocitrate dehydratase: acnA (RHD99_10890).
(3) cis-Aconitate <=> Isocitrate. Isocitrate <=> cis-Aconitate + H2O (R01900, EC 4.2.1.3). Catalysed by aconitate hydratase 2 / 2-methylisocitrate dehydratase: acnB; aconitate hydratase A / 2-methylisocitrate dehydratase: acnA.
(4) Isocitrate <=> Glyoxylate. Isocitrate <=> Succinate + Glyoxylate (R00479, EC 4.1.3.1). Catalysed by isocitrate/methylisocitrate lyase: aceA (RHD99_22420).
(5) Acetyl-CoA + Glyoxylate <=> (S)-Malate. (S)-Malate + CoA <=> Acetyl-CoA + H2O + Glyoxylate (R00472, EC 2.3.3.9). Catalysed by malate synthase: aceB (RHD99_22425).
(6) (S)-Malate <=> Oxaloacetate. (S)-Malate + NAD+ <=> Oxaloacetate + NADH + H+ (R00342, EC 1.1.1.37). Catalysed by malate dehydrogenase: mdh (RHD99_02240).

[Reaction sequence 10]
(1) L-Aspartate <=> 4-Phospho-L-aspartate. ATP + L-Aspartate <=> ADP + 4-Phospho-L-aspartate (R00480, EC 2.7.2.4). Catalysed by aspartate kinase: lysC (RHD99_22360); bifunctional aspartokinase / homoserine dehydrogenase 1: thrA (RHD99_03145).
(2) 4-Phospho-L-aspartate <=> L-Aspartate 4-semialdehyde. L-Aspartate 4-semialdehyde + Orthophosphate + NADP+ <=> 4-Phospho-L-aspartate + NADPH + H+ (R02291, EC 1.2.1.11). Catalysed by aspartate-semialdehyde dehydrogenase: asd (RHD99_01395).
(3) L-Aspartate 4-semialdehyde <=> L-Homoserine. L-Homoserine + NAD+ <=> L-Aspartate 4-semialdehyde + NADH + H+ (R01773, EC 1.1.1.3). Catalysed by bifunctional aspartokinase / homoserine dehydrogenase 1: thrA. Alternatively: L-Homoserine + NADP+ <=> L-Aspartate 4-semialdehyde + NADPH + H+ (R01775, EC 1.1.1.3). Catalysed by bifunctional aspartokinase / homoserine dehydrogenase 1: thrA.
(4) L-Homoserine <=> O-Phospho-L-homoserine. ATP + L-Homoserine <=> ADP + O-Phospho-L-homoserine (R01771, EC 2.7.1.39). Catalysed by homoserine kinase: thrB (RHD99_03150).
(5) O-Phospho-L-homoserine <=> L-Threonine. O-Phospho-L-homoserine + H2O <=> L-Threonine + Orthophosphate (R01466, EC 4.2.3.1). Catalysed by threonine synthase: thrC (RHD99_03155).

[Reaction sequence 11 (genes listed for only part of it)]
(1) Chorismate <=> Anthranilate. Chorismate + Ammonia <=> Anthranilate + Pyruvate + H2O (R00985, EC 4.1.3.27). Catalysed by anthranilate synthase/phosphoribosyltransferase: trpD (RHD99_10820). Alternatively: Chorismate + L-Glutamine <=> Anthranilate + Pyruvate + L-Glutamate (R00986, EC 4.1.3.27). Catalysed by anthranilate synthase/phosphoribosyltransferase: trpD.
(2) Anthranilate <=> N-(5-Phospho-D-ribosyl)anthranilate. N-(5-Phospho-D-ribosyl)anthranilate + Diphosphate <=> Anthranilate + 5-Phospho-alpha-D-ribose 1-diphosphate (R01073, EC 2.4.2.18). Catalysed by anthranilate synthase/phosphoribosyltransferase: trpD.
(3) N-(5-Phospho-D-ribosyl)anthranilate <=> 1-(2-Carboxyphenylamino)-1-deoxy-D-ribulose 5-phosphate. Reaction R03509.
(4) 1-(2-Carboxyphenylamino)-1-deoxy-D-ribulose 5-phosphate <=> Indoleglycerol phosphate. Reaction R03508.
(5) Indoleglycerol phosphate <=> L-Tryptophan. L-Serine + Indoleglycerol phosphate <=> L-Tryptophan + D-Glyceraldehyde 3-phosphate + H2O (R02722, EC 4.2.1.20). Catalysed by tryptophan synthase alpha chain: trpA (RHD99_10805).

[Reaction sequence 12 (genes listed for only part of it)]
(1) L-Valine <=> 3-Methyl-2-oxobutanoic acid. Reaction R01214.
(2) 3-Methyl-2-oxobutanoic acid <=> 2-Dehydropantoate. 5,10-Methylenetetrahydrofolate + 3-Methyl-2-oxobutanoic acid + H2O <=> Tetrahydrofolate + 2-Dehydropantoate (R01226, EC 2.1.2.11). Catalysed by 3-methyl-2-oxobutanoate hydroxymethyltransferase: panB (RHD99_19860).
(3) 2-Dehydropantoate <=> (R)-Pantoate. (R)-Pantoate + NADP+ <=> 2-Dehydropantoate + NADPH + H+ (R02472, EC 1.1.1.169). Catalysed by 2-dehydropantoate 2-reductase: panE (RHD99_18975).
(4) New starting compound: L-Aspartate <=> beta-Alanine. L-Aspartate <=> beta-Alanine + CO2 (R00489, EC 4.1.1.11, 4.1.1.15). Catalysed by aspartate 1-decarboxylase: panD (RHD99_19870); glutamate decarboxylase: RHD99_21915.
(5) (R)-Pantoate + beta-Alanine <=> Pantothenate. ATP + (R)-Pantoate + beta-Alanine <=> AMP + Diphosphate + Pantothenate (R02473, EC 6.3.2.1). Catalysed by pantoate--beta-alanine ligase: panC (RHD99_19865).

[Reaction sequence 13]
(1) 3-Methyl-2-oxobutanoic acid + Acetyl-CoA <=> alpha-Isopropylmalate. alpha-Isopropylmalate + CoA <=> Acetyl-CoA + 3-Methyl-2-oxobutanoic acid + H2O (R01213, EC 2.3.3.13). Catalysed by 2-isopropylmalate synthase: leuA (RHD99_20145).
(2) alpha-Isopropylmalate <=> (2R,3S)-3-Isopropylmalate. alpha-Isopropylmalate <=> 2-Isopropylmaleate + H2O (R03968, EC 4.2.1.33). Catalysed by 3-isopropylmalate/(R)-2-methylmalate dehydratase large subunit: leuC (RHD99_20155); 3-isopropylmalate/(R)-2-methylmalate dehydratase small subunit: leuD (RHD99_20160). Then: (2R,3S)-3-Isopropylmalate <=> 2-Isopropylmaleate + H2O (R04001, EC 4.2.1.33). Catalysed by 3-isopropylmalate/(R)-2-methylmalate dehydratase large subunit: leuC; 3-isopropylmalate/(R)-2-methylmalate dehydratase small subunit: leuD.
(3) (2R,3S)-3-Isopropylmalate => 4-Methyl-2-oxopentanoate. (2R,3S)-3-Isopropylmalate + NAD+ <=> (2S)-2-Isopropyl-3-oxosuccinate + NADH + H+ (R04426, EC 1.1.1.85). Catalysed by 3-isopropylmalate dehydrogenase: leuB (RHD99_20150). Then: 4-Methyl-2-oxopentanoate + CO2 <=> (2S)-2-Isopropyl-3-oxosuccinate (R01652). Non-enzymatic.

[Reaction sequence 14]
(1) D-Glucose 1-phosphate <=> dTDP-glucose. dTTP + D-Glucose 1-phosphate <=> Diphosphate + dTDP-glucose (R02328, EC 2.7.7.24). Catalysed by glucose-1-phosphate thymidylyltransferase: rfbA (RHD99_08065).
(2) dTDP-glucose <=> dTDP-4-oxo-6-deoxy-D-glucose. dTDP-glucose <=> dTDP-4-oxo-6-deoxy-D-glucose + H2O (R06513, EC 4.2.1.46). Catalysed by dTDP-glucose 4,6-dehydratase: rfbB (RHD99_08055).
(3) dTDP-4-oxo-6-deoxy-D-glucose <=> dTDP-4-dehydro-beta-L-rhamnose (R06514, EC 5.1.3.13). Catalysed by dTDP-4-dehydrorhamnose 3,5-epimerase: rfbC (RHD99_02890).
(4) dTDP-4-dehydro-beta-L-rhamnose <=> dTDP-L-rhamnose. dTDP-L-rhamnose + NADP+ <=> dTDP-4-dehydro-beta-L-rhamnose + NADPH + H+ (R02777, EC 1.1.1.133). Catalysed by dTDP-4-dehydrorhamnose reductase: rfbD (RHD99_08060).

This pathway is Biosynthesis of secondary metabolites - Buttiauxella selenatireducens.
KEGG pathway bsel01110
Class: Pathway map
